Taurine and hypotaurine metabolism - Thermoanaerobacter sp. RKWS2
KEGG pathway thez00430
Organism: Thermoanaerobacter sp. RKWS2 (Prokaryotes > Bacteria > Clostridia > Thermoanaerobacter)
The steps and any description are KEGG's general ones. This genome's genes are matched to them by orthology.
Only part of this genome's gene assignments is listed here.
Class: Metabolism > Metabolism of other amino acids

Reactions
- Acetyl-CoA <=> Acetyl phosphate. Acetyl-CoA + Orthophosphate <=> CoA + Acetyl phosphate (R00230, EC 2.3.1.8). Catalysed by phosphate acetyltransferase: pta (OEI98_001684).
- L-Alanine <=> Pyruvate. L-Alanine + NAD+ + H2O <=> Pyruvate + Ammonia + NADH + H+ (R00396, EC 1.4.1.1). Catalysed by alanine dehydrogenase: ald (OEI98_000177).

Modules complete in this genome
- Phosphate acetyltransferase-acetate kinase pathway, acetyl-CoA => acetate (M00579)
